L_lactis_NZ9000 (DriesClose/Validation-PaRMMoSaHN): S-adenosyl-L-methionine salvage I
Organism: an organism or community that the file does not name
10 reactions and 4 genes.

- H2O + S-Adenosyl-homocysteine <=> Adenine + S-Ribosylhomocysteine in the cytosol. S-Adenosyl-L-homocysteine homocysteinylribohydrolase (EC 3.2.2.9), encoded by KDHFCO_10710.
- H2O + 5-Methylthioadenosine <=> Adenine + 5-Methylthio-D-ribose in the cytosol. Methylthioadenosine methylthioribohydrolase (EC 3.2.2.9, 3.2.2.16), encoded by KDHFCO_10710.
- H2O + 5'-Deoxyadenosine <=> Adenine + 5'-deoxyribose in the cytosol. 5'-deoxyadenosine nuclosidase (EC 3.2.2.9), encoded by KDHFCO_10710.
- H2O + 5'-Deoxyadenosine <=> Adenine + 5-Deoxy-D-ribose in the cytosol. 5'-deoxyadenosine nuclosidase (EC 3.2.2.9), encoded by KDHFCO_10710.
- H2O + S-Ribosylhomocysteine <=> Homocysteine + D-Ribose in the cytosol. S-(5-deoxy-D-ribos-5-yl)-L-homocysteine homocysteine-lyase (EC 4.4.1.21, 3.13.1.2), encoded by KDHFCO_01445.
- Homocysteine + 5-Methyltetrahydropteroyltri-L-glutamate => L-Methionine + Tetrahydropteroyltri-L-glutamate in the cytosol. 5-Methyltetrahydropteroyltri-L-glutamate:L-homocysteine S-methyltransferase (EC 2.1.1.14), encoded by KDHFCO_06390.
- H2O + ATP + L-Methionine => PPi + Phosphate + H+ + S-Adenosyl-L-methionine in the cytosol. ATP:L-methionine S-adenosyltransferase (EC 2.5.1.6, 2.4.2.13), encoded by KDHFCO_11180.
- 5-Methyltetrahydropteroyltri-L-glutamate + Selenohomocysteine <=> Tetrahydropteroyltri-L-glutamate + Selenomethionine in the cytosol. 5-methyltetrahydropteroyltri-L-glutamate:L-selenohomocysteine Se-methyltransferase (EC 2.1.1.14), encoded by KDHFCO_06390.
- H2O + ATP + Selenomethionine => PPi + Phosphate + H+ + Se-Adenosylselenomethionine in the cytosol. ATP:L-selenomethione S-adenosyltransferase (EC 2.5.1.6, 2.4.2.13), encoded by KDHFCO_11180.
- S-Ribosylhomocysteine <=> Homocysteine + 4-5-dihydroxy-2-3-pentanedione in the cytosol. S-ribosylhomocysteine lyase (EC 4.4.1.21, 3.13.1.2), encoded by KDHFCO_01445.

Genes: KDHFCO_11180, KDHFCO_10710, KDHFCO_01445, KDHFCO_06390